Faecimonas_intestinavium_corn_gapFilled_adapted (ParkinsonLab/Chicken_microbiome): starch biosynthesis
Organism: an organism or community that the file does not name
9 reactions and 2 genes.

1. alpha-D-Glucose 1-phosphate 1,6-phosphomutase, EC 5.4.2.2, 2.7.5.1
   Glucose-1-phosphate ⇌ D-glucose-6-phosphate  (cytosol)
   Genes: k141_185_2455_3771

2. D-glucose-6-phosphate aldose-ketose-isomerase, EC 5.3.1.9
   D-glucose-6-phosphate ⇌ D-fructose-6-phosphate  (cytosol)
   Genes: k141_267_5517_4453

3. beta-D-Glucose 6-phosphate ketol-isomerase, EC 5.3.1.9
   beta-D-Glucose 6-phosphate ⇌ D-fructose-6-phosphate  (cytosol)
   Genes: k141_267_5517_4453

4. alpha-D-Glucose 6-phosphate ketol-isomerase, EC 5.3.1.9
   D-glucose-6-phosphate ⇌ beta-D-Glucose 6-phosphate  (cytosol)
   Genes: k141_267_5517_4453

5. alpha-D-glucose 1,6-phosphomutase, EC 5.4.2.2, 2.7.5.1
   Glucose-1-phosphate ⇌ beta-D-Glucose 6-phosphate  (cytosol)
   Genes: k141_185_2455_3771

6. D-Ribose 1,5-phosphomutase, EC 5.4.2.2, 2.7.5.1
   Ribose 1-phosphate ⇌ ribose-5-phosphate  (cytosol)
   Genes: k141_185_2455_3771

7. alpha-D-Hexose 1-phosphate 1,6-phosphomutase, EC 5.4.2.2, 2.7.5.1
   alpha-D-Hexose 1-phosphate ⇌ alpha-D-Hexose 6-phosphate  (cytosol)
   Genes: k141_185_2455_3771

8. D-Ribose 1,5-phosphomutase, EC 5.4.2.2, 2.7.5.1
   Ribose 1-phosphate ⇌ alpha-D-Ribose 5-phosphate  (cytosol)
   Genes: k141_185_2455_3771

9. alpha-D-Glucose 6-phosphate ketol-isomerase, EC 5.3.1.9
   6-O-phosphonato-alpha-D-glucopyranose ⇌ 6-O-phosphonato-beta-D-fructofuranose  (cytosol)
   Genes: k141_267_5517_4453